Prokaryote_Universal (emmamglass/reconstructor): virginiae butanolide type gamma-butyrolactones biosynthesis
Organism: an organism or community that the file does not name
4 reactions.
The model file names no subsystems; reactions are grouped by the subsystem or pathway that their identifiers have in BiGG, VMH, KEGG or MetaCyc, so a group may be only a fragment of its pathway.

1. rxn45252_c
   H2O + CPD-19941 <-> Phosphate + CPD-19942  (cytosol)

2. rxn47558_c
   CPD-19942 <-> H2O + CPD-19940  (cytosol)

3. rxn45155_c
   NAD + A-factor type gamma-butyrolactone <-> NADH + H+ + CPD-19940  (cytosol)

4. rxn45618_c, EC 1.1.1.413
   NADP + VB type gamma-butyrolactones <-> NADPH + H+ + A-factor type gamma-butyrolactone  (cytosol)